One subsystem of AGORA2 Salmonella enterica subsp enterica serovar Enteritidis str 639016 6, a genome-scale metabolic model of Salmonella enterica subsp enterica serovar Enteritidis str 639016 6, version 2.01: 17 reactions and 9 genes.

- L-alanine + H+ + Pimeloyl-CoA <=> 8-Amino-7-oxononanoate + CO2 + CoA in the cytosol. 8-amino-7-oxononanoate synthase (EC 2.3.1.47), no gene assigned. MetaNetX MNXR733.
- 8-Amino-7-oxononanoate + S-Adenosyl-L-methionine <=> S-Adenosyl-4-methylthio-2-oxobutanoate + 7,8-Diaminononanoate in the cytosol. adenosylmethionine-8-amino-7-oxononanoate transaminase (EC 2.6.1.62), encoded by 887065.3.4050.peg. MetaNetX MNXR700.
- ATP + CO2 + 7,8-Diaminononanoate => ADP + Dethiobiotin + 3 H+ + phosphate in the cytosol. dethiobiotin synthase (EC 6.3.3.3), encoded by 887065.3.4046.peg or 887065.3.4238.peg. MetaNetX MNXR1455.
- S-Adenosyl-L-methionine + Dethiobiotin + Sulfur => Biotin + 5-Deoxyadenosine + H+ + L-methionine in the cytosol. Biotin synthase (EC 2.8.1.6), encoded by 887065.3.4049.peg. MetaNetX MNXR81823.
- d-biotin d-sulfoxide + H+ + NADH => Biotin + H2O + NAD+ in the cytosol. Biotin sulfoxide reductase (EC 1.-.-.-), encoded by SEEE0166_RS29570. MetaNetX MNXR26767.
- d-biotin d-sulfoxide + H+ + NADPH => Biotin + H2O + NADP+ in the cytosol. Biotin sulfoxide reductase (EC 1.-.-.-), encoded by SEEE0166_RS29570. MetaNetX MNXR26768.
- Holocarboxylase (biotin covalent bound to Lys residue of apoC) + ATP + Bicarbonate => ADP + Carboxybiotin-carboxyl-carrier protein + H+ + phosphate in the cytosol. biotin-carboxyl-carrier-protein:carbon-dioxide ligase (ADP-forming), encoded by SEEE0166_RS43225 and unknown gene and SEEE0166_RS27900 and SEEE0166_RS43230.
- S-Adenosyl-L-methionine + Malonyl-CoA => S-Adenosyl-L-homocysteine + Malonyl-CoA methyl ester in the cytosol. Malonyl-CoA methyltransferase BioC (EC 2.1.1.197), no gene assigned.
- H+ + Malonyl-[acyl-carrier protein] + Malonyl-CoA methyl ester => 3-ketoglutaryl-ACP methyl ester + CO2 + CoA in the cytosol. Malonyl-CoA condensation catalyzed by FabH, no gene assigned.
- 3-ketoglutaryl-ACP methyl ester + H+ + NADPH => 3-hydroxyglutaryl-ACP methyl ester + NADP+ in the cytosol. 3-ketoacyl-ACP-reductase (FabG), no gene assigned.
- 3-hydroxyglutaryl-ACP methyl ester => Enoylglutaryl-ACP methyl ester + H2O in the cytosol. 3-hydroxyacyl-ACP-dehydratase (FabZ), no gene assigned.
- Enoylglutaryl-ACP methyl ester + H+ + NADPH => Glutaryl-ACP methyl ester + NADP+ in the cytosol. Enoyl-ACP-reductase (FabI), no gene assigned.
- Glutaryl-ACP methyl ester + H+ + Malonyl-[acyl-carrier protein] => 3-ketopimeloyl-ACP methyl ester + acyl carrier protein + CO2 in the cytosol. Glutaryl-ACP condensation catalyzed by FabB or FabF, no gene assigned.
- 3-ketopimeloyl-ACP methyl ester + H+ + NADPH => 3-hydroxypimeloyl-ACP methyl ester + NADP+ in the cytosol. 3-ketoacyl-ACP-reductase (FabG), no gene assigned.
- 3-hydroxypimeloyl-ACP methyl ester => Enoylpimeloyl-ACP methyl ester + H2O in the cytosol. 3-hydroxyacyl-ACP-dehydratase (FabZ), no gene assigned.
- Enoylpimeloyl-ACP methyl ester + H+ + NADPH => NADP+ + Pimeloyl-ACP methyl ester in the cytosol. Enoyl-ACP-reductase (FabI), no gene assigned.
- H2O + Pimeloyl-ACP methyl ester => H+ + methanol + Pimeloyl-ACP in the cytosol. Cleavage of ester from pimeloyl-ACP methyl ester (BioH) (EC 3.1.1.85), encoded by 887065.3.964_4.peg.

Subsystem: Biotin metabolism